A KEGG organism pathway
Organism: Snodgrassella alvi (Prokaryotes > Bacteria > Betaproteobacteria > Snodgrassella)
Derived from the reference map by orthology, which does not show that the pathway is active here.
Only part of this genome's gene assignments is listed here.

[Reaction sequence 1]
1) D-Fructose 6-phosphate + D-Glyceraldehyde 3-phosphate <=> D-Erythrose 4-phosphate + D-Xylulose 5-phosphate (R01067, EC 2.2.1.1). Catalysed by transketolase: SALWKB2_0329.
2) D-Erythrose 4-phosphate + D-Fructose 6-phosphate <=> Sedoheptulose 7-phosphate + D-Glyceraldehyde 3-phosphate. Sedoheptulose 7-phosphate + D-Glyceraldehyde 3-phosphate <=> D-Erythrose 4-phosphate + D-Fructose 6-phosphate (R08575, EC 2.2.1.2). Catalysed by transaldolase: SALWKB2_1706.
3) Sedoheptulose 7-phosphate + D-Glyceraldehyde 3-phosphate <=> D-Ribose 5-phosphate + D-Xylulose 5-phosphate (R01641, EC 2.2.1.1). Catalysed by transketolase: SALWKB2_0329.
4) D-Xylulose 5-phosphate <=> D-Ribulose 5-phosphate. D-Ribulose 5-phosphate <=> D-Xylulose 5-phosphate (R01529, EC 5.1.3.1). Catalysed by ribulose-phosphate 3-epimerase: SALWKB2_1083.
5) D-Ribulose 5-phosphate <=> D-Ribose 5-phosphate. D-Ribose 5-phosphate <=> D-Ribulose 5-phosphate (R01056, EC 5.3.1.6). Catalysed by ribose 5-phosphate isomerase A: SALWKB2_0672.

[Reaction sequence 2]
1) Acetyl-CoA <=> Acetyl phosphate. Acetyl-CoA + Orthophosphate <=> CoA + Acetyl phosphate (R00230, EC 2.3.1.8). Catalysed by phosphate acetyltransferase: SALWKB2_2052.
2) Acetyl phosphate <=> Acetate. ATP + Acetate <=> ADP + Acetyl phosphate (R00315, EC 2.7.2.1). Catalysed by acetate kinase: SALWKB2_1342.

[Reaction sequence 3]
1) Phosphoenolpyruvate + CO2 <=> Oxaloacetate. Orthophosphate + Oxaloacetate <=> H2O + Phosphoenolpyruvate + CO2 (R00345, EC 4.1.1.31). Catalysed by phosphoenolpyruvate carboxylase: SALWKB2_0198.
2) Oxaloacetate <=> (S)-Malate. (S)-Malate + NAD+ <=> Oxaloacetate + NADH + H+ (R00342, EC 1.1.1.37). Catalysed by malate dehydrogenase: SALWKB2_1301.

[Reaction sequence 4 (genes listed for only part of it)]
1) CO2 + D-Ribulose 1,5-bisphosphate <=> 3-Phospho-D-glycerate. Reaction R00024.
2) 3-Phospho-D-glycerate <=> 3-Phospho-D-glyceroyl phosphate. ATP + 3-Phospho-D-glycerate <=> ADP + 3-Phospho-D-glyceroyl phosphate (R01512, EC 2.7.2.3). Catalysed by phosphoglycerate kinase: SALWKB2_0341.
3) 3-Phospho-D-glyceroyl phosphate <=> D-Glyceraldehyde 3-phosphate. D-Glyceraldehyde 3-phosphate + Orthophosphate + NAD+ <=> 3-Phospho-D-glyceroyl phosphate + NADH + H+ (R01061, EC 1.2.1.12). Catalysed by glyceraldehyde 3-phosphate dehydrogenase (phosphorylating): SALWKB2_0220.
4) D-Glyceraldehyde 3-phosphate <=> Glycerone phosphate (R01015, EC 5.3.1.1). Catalysed by triosephosphate isomerase (TIM): SALWKB2_1900.
5) D-Glyceraldehyde 3-phosphate + Glycerone phosphate <=> D-Fructose 1,6-bisphosphate. D-Fructose 1,6-bisphosphate <=> Glycerone phosphate + D-Glyceraldehyde 3-phosphate (R01068, EC 4.1.2.13). Catalysed by fructose-bisphosphate aldolase, class II: SALWKB2_1951.
6) D-Fructose 1,6-bisphosphate <=> D-Fructose 6-phosphate. D-Fructose 1,6-bisphosphate + H2O <=> D-Fructose 6-phosphate + Orthophosphate (R00762, EC 3.1.3.11). Catalysed by fructose-1,6-bisphosphatase I: SALWKB2_1271.
7) D-Fructose 6-phosphate + D-Glyceraldehyde 3-phosphate <=> D-Erythrose 4-phosphate + D-Xylulose 5-phosphate. Reaction R01067 (SALWKB2_0329), as in step 1 of reaction sequence 1.
8) D-Erythrose 4-phosphate + Glycerone phosphate <=> Sedoheptulose 1,7-bisphosphate. Sedoheptulose 1,7-bisphosphate <=> Glycerone phosphate + D-Erythrose 4-phosphate (R01829, EC 4.1.2.13). Catalysed by fructose-bisphosphate aldolase, class II: SALWKB2_1951.
9) From the product of step 7: D-Erythrose 4-phosphate + D-Fructose 6-phosphate <=> Sedoheptulose 7-phosphate + D-Glyceraldehyde 3-phosphate. Reaction R08575 (SALWKB2_1706), as in step 2 of reaction sequence 1.
10) From the product of step 8: Sedoheptulose 1,7-bisphosphate <=> Sedoheptulose 7-phosphate. Reaction R01845.
11) Sedoheptulose 7-phosphate + D-Glyceraldehyde 3-phosphate <=> D-Ribose 5-phosphate + D-Xylulose 5-phosphate. Reaction R01641 (SALWKB2_0329), as in step 3 of reaction sequence 1.
12) D-Ribose 5-phosphate <=> D-Ribulose 5-phosphate. Reaction R01056 (SALWKB2_0672), as in step 5 of reaction sequence 1.
13) From the product of step 11: D-Xylulose 5-phosphate <=> D-Ribulose 5-phosphate. Reaction R01529 (SALWKB2_1083), as in step 4 of reaction sequence 1.
14) D-Ribulose 5-phosphate <=> D-Ribulose 1,5-bisphosphate. Reaction R01523.

[Reaction sequence 5 (genes listed for only part of it)]
1) Acetyl-CoA <=> Pyruvate. Reaction R01196 or R10866.
2) Pyruvate <=> Phosphoenolpyruvate. ATP + Pyruvate + H2O <=> AMP + Phosphoenolpyruvate + Orthophosphate (R00199, EC 2.7.9.2). Catalysed by pyruvate, water dikinase: SALWKB2_1047.
3) Phosphoenolpyruvate <=> Oxaloacetate. Reaction R00345 (SALWKB2_0198), as in step 1 of reaction sequence 3.
4) Oxaloacetate <=> (S)-Malate. Reaction R00342 (SALWKB2_1301), as in step 2 of reaction sequence 3.
5) (S)-Malate <=> Fumarate. (S)-Malate <=> Fumarate + H2O (R01082, EC 4.2.1.2). Catalysed by fumarate hydratase, class II: SALWKB2_0877.
6) Fumarate <=> Succinate. Quinone + Succinate <=> Hydroquinone + Fumarate (R02164, EC 1.3.5.1). Catalysed by succinate dehydrogenase flavoprotein subunit: SALWKB2_1297; succinate dehydrogenase iron-sulfur subunit: SALWKB2_1296. Alternatively: Succinate + NAD+ <=> Fumarate + NADH + H+ (R00402, EC 1.3.1.6). Catalysed by fumarate reductase (NADH): SALWKB2_0870.
7) Succinate <=> Succinyl-CoA. Reaction R00405.
8) Succinyl-CoA <=> 2-Oxoglutarate. Reaction R01197.
9) 2-Oxoglutarate <=> Isocitrate. Isocitrate + NADP+ <=> 2-Oxoglutarate + CO2 + NADPH + H+ (R00267, EC 1.1.1.42). Catalysed by isocitrate dehydrogenase: SALWKB2_1152.
10) Isocitrate <=> cis-Aconitate. Isocitrate <=> cis-Aconitate + H2O (R01900, EC 4.2.1.3). Catalysed by aconitate hydratase 2 / 2-methylisocitrate dehydratase: SALWKB2_1276.
11) cis-Aconitate <=> Citrate. Citrate <=> cis-Aconitate + H2O (R01325, EC 4.2.1.3). Catalysed by aconitate hydratase 2 / 2-methylisocitrate dehydratase: SALWKB2_1276.
12) Citrate <=> (3S)-Citryl-CoA. Reaction R01322.
13) (3S)-Citryl-CoA <=> Oxaloacetate + Acetyl-CoA. Reaction R00354.

[Reaction sequence 6 (genes listed for only part of it)]
1) beta-D-Glucose 6-phosphate <=> D-Glucono-1,5-lactone 6-phosphate. Reaction R02736 or R10907.
2) D-Glucono-1,5-lactone 6-phosphate <=> 6-Phospho-D-gluconate. D-Glucono-1,5-lactone 6-phosphate + H2O <=> 6-Phospho-D-gluconate (R02035, EC 3.1.1.31). Catalysed by 6-phosphogluconolactonase: SALWKB2_0136.
3) 6-Phospho-D-gluconate <=> D-Ribulose 5-phosphate. Reaction R01528 or R10221.
4) D-Ribulose 5-phosphate <=> D-Xylulose 5-phosphate. Reaction R01529 (SALWKB2_1083), as in step 4 of reaction sequence 1.
5) From the product of step 3: D-Ribulose 5-phosphate <=> D-Ribose 5-phosphate. Reaction R01056 (SALWKB2_0672), as in step 5 of reaction sequence 1.
6) D-Ribose 5-phosphate + D-Xylulose 5-phosphate <=> Sedoheptulose 7-phosphate + D-Glyceraldehyde 3-phosphate. Reaction R01641 (SALWKB2_0329), as in step 3 of reaction sequence 1.
7) Sedoheptulose 7-phosphate + D-Glyceraldehyde 3-phosphate <=> D-Erythrose 4-phosphate + D-Fructose 6-phosphate. Reaction R08575 (SALWKB2_1706), as in step 2 of reaction sequence 1.
8) D-Erythrose 4-phosphate + D-Xylulose 5-phosphate <=> D-Fructose 6-phosphate + D-Glyceraldehyde 3-phosphate. Reaction R01067 (SALWKB2_0329), as in step 1 of reaction sequence 1.
9) D-Fructose 6-phosphate <=> alpha-D-Glucose 6-phosphate. alpha-D-Glucose 6-phosphate <=> D-Fructose 6-phosphate (R13199, EC 5.3.1.9). Catalysed by glucose-6-phosphate isomerase: SALWKB2_2173.
10) alpha-D-Glucose 6-phosphate <=> beta-D-Glucose 6-phosphate (R02739, EC 5.3.1.9). Catalysed by glucose-6-phosphate isomerase: SALWKB2_2173.

[Reaction sequence 7 (genes listed for only part of it)]
1) Glycine <=> L-Serine. 5,10-Methylenetetrahydrofolate + Glycine + H2O <=> Tetrahydrofolate + L-Serine (R00945, EC 2.1.2.1). Catalysed by glycine hydroxymethyltransferase: SALWKB2_0598.
2) L-Serine <=> Hydroxypyruvate. Reaction R00588.
3) Hydroxypyruvate <=> D-Glycerate. D-Glycerate + NAD+ <=> Hydroxypyruvate + NADH + H+ (R01388, EC 1.1.1.29). Catalysed by glycerate dehydrogenase: SALWKB2_0013.
4) D-Glycerate <=> 2-Phospho-D-glycerate. D-Glycerate + ATP <=> 2-Phospho-D-glycerate + ADP (R08572, EC 2.7.1.165). Catalysed by glycerate 2-kinase: SALWKB2_1511.
5) 2-Phospho-D-glycerate <=> Phosphoenolpyruvate. 2-Phospho-D-glycerate <=> Phosphoenolpyruvate + H2O (R00658, EC 4.2.1.11). Catalysed by enolase 1/2/3: SALWKB2_1402.
6) Phosphoenolpyruvate <=> Oxaloacetate. Reaction R00345 (SALWKB2_0198), as in step 1 of reaction sequence 3.
7) Oxaloacetate <=> (S)-Malate. Reaction R00342 (SALWKB2_1301), as in step 2 of reaction sequence 3.
8) (S)-Malate <=> L-Malyl-CoA. Reaction R01256.
9) L-Malyl-CoA <=> Glyoxylate. Reaction R00473.
10) Glyoxylate <=> Glycine. Reaction R00588.

[Reaction sequence 8 (genes listed for only part of it)]
1) Sulfate <=> Adenylyl sulfate. ATP + Sulfate <=> Diphosphate + Adenylyl sulfate (R00529, EC 2.7.7.4). Catalysed by sulfate adenylyltransferase subunit 1: SALWKB2_2221; sulfate adenylyltransferase subunit 2: SALWKB2_2223.
2) Adenylyl sulfate <=> 3'-Phosphoadenylyl sulfate. Reaction R00509.
3) 3'-Phosphoadenylyl sulfate <=> Sulfite. Thioredoxin + 3'-Phosphoadenylyl sulfate <=> Thioredoxin disulfide + Sulfite + Adenosine 3',5'-bisphosphate (R02021, EC 1.8.4.8). Catalysed by phosphoadenosine phosphosulfate reductase: SALWKB2_2224.
4) Sulfite <=> Hydrogen sulfide. Hydrogen sulfide + 3 NADP+ + 3 H2O <=> Sulfite + 3 NADPH + 3 H+ (R00858, EC 1.8.1.2). Catalysed by sulfite reductase (NADPH) flavoprotein alpha-component: SALWKB2_2217; sulfite reductase (NADPH) hemoprotein beta-component: SALWKB2_0017.

[Reaction sequence 9 (genes listed for only part of it)]
1) Nitrate <=> Nitrite. Nitrite + Acceptor + H2O <=> Nitrate + Reduced acceptor (R00798, EC 1.7.99.-). Catalysed by nitrate reductase / nitrite oxidoreductase, alpha subunit: SALWKB2_0900; nitrate reductase / nitrite oxidoreductase, beta subunit: SALWKB2_0901; nitrate reductase gamma subunit: SALWKB2_0903. Alternatively: Nitrate + Hydroquinone <=> Nitrite + Quinone + H2O (R09497, EC 1.7.5.1). Catalysed by nitrate reductase / nitrite oxidoreductase, alpha subunit: SALWKB2_0900; nitrate reductase / nitrite oxidoreductase, beta subunit: SALWKB2_0901; nitrate reductase gamma subunit: SALWKB2_0903.
2) Nitrite <=> Ammonia. Reaction R00787 or R05712.

[Further reactions]
Acetyl-CoA <=> Malonyl-CoA. ATP + Acetyl-CoA + HCO3- <=> ADP + Orthophosphate + Malonyl-CoA (R00742, EC 6.4.1.2). Catalysed by acetyl-CoA carboxylase, biotin carboxylase subunit: SALWKB2_1615; acetyl-CoA carboxylase carboxyl transferase subunit alpha: SALWKB2_1582; acetyl-CoA carboxylase carboxyl transferase subunit beta: SALWKB2_1811; acetyl-CoA carboxylase biotin carboxyl carrier protein: SALWKB2_1614.
Propenoyl-CoA <=> Propanoyl-CoA. Propanoyl-CoA + NADP+ <=> Propenoyl-CoA + NADPH + H+ (R00919, EC 1.3.1.-). Catalysed by acrylyl-CoA reductase (NADPH): SALWKB2_1733.
Acetoacetyl-CoA <=> Acetyl-CoA. 2 Acetyl-CoA <=> CoA + Acetoacetyl-CoA (R00238, EC 2.3.1.9). Catalysed by acetyl-CoA C-acetyltransferase: SALWKB2_0337, SALWKB2_1752.
Oxaloacetate + Acetyl-CoA <=> Citrate. Citrate + CoA <=> Acetyl-CoA + H2O + Oxaloacetate (R00351, EC 2.3.3.1). Catalysed by citrate synthase: SALWKB2_1294.
Isocitrate <=> Oxalosuccinate. Isocitrate + NADP+ <=> Oxalosuccinate + NADPH + H+ (R01899, EC 1.1.1.42). Catalysed by isocitrate dehydrogenase: SALWKB2_1152.
Oxalosuccinate <=> 2-Oxoglutarate. Oxalosuccinate <=> 2-Oxoglutarate + CO2 (R00268, EC 1.1.1.42). Catalysed by isocitrate dehydrogenase: SALWKB2_1152.
2-Oxoglutarate <=> L-Glutamate. L-Glutamate + NADP+ + H2O <=> 2-Oxoglutarate + Ammonia + NADPH + H+ (R00248, EC 1.4.1.13). Catalysed by glutamate synthase (NADPH) large chain: SALWKB2_0412; glutamate synthase (NADPH) small chain: SALWKB2_0413.
5-Aminopentanoate <=> 5-Oxopentanoate. 5-Aminopentanoate + 2-Oxoglutarate <=> 5-Oxopentanoate + L-Glutamate (R02274, EC 2.6.1.48). Catalysed by 4-aminobutyrate aminotransferase / (S)-3-amino-2-methylpropionate transaminase / 5-aminovalerate transaminase: SALWKB2_0157.
5-Oxopentanoate <=> Glutarate. 5-Oxopentanoate + NAD+ + H2O <=> Glutarate + NADH + H+ (R02401, EC 1.2.1.20). Catalysed by succinate-semialdehyde dehydrogenase / glutarate-semialdehyde dehydrogenase: Succinate-semialdehyde (SALWKB2_0660), SALWKB2_0719, Succinate-semialdehyde (SALWKB2_1973).
L-Lysine <=> D-Lysine (R00460, EC 5.1.1.10). Catalysed by amino-acid racemase: SALWKB2_1318.
Formate + Tetrahydrofolate <=> 10-Formyltetrahydrofolate. Tetrahydrofolate + Formate + ATP <=> ADP + Orthophosphate + 10-Formyltetrahydrofolate (R00943, EC 6.3.4.3). Catalysed by formate--tetrahydrofolate ligase: SALWKB2_1705.
10-Formyltetrahydrofolate <=> 5,10-Methenyltetrahydrofolate. 5,10-Methenyltetrahydrofolate + H2O <=> 10-Formyltetrahydrofolate + H+ (R01655, EC 3.5.4.9). Catalysed by methylenetetrahydrofolate dehydrogenase (NADP+) / methenyltetrahydrofolate cyclohydrolase: SALWKB2_0222.
5,10-Methenyltetrahydrofolate <=> 5,10-Methylenetetrahydrofolate. 5,10-Methylenetetrahydrofolate + NADP+ <=> 5,10-Methenyltetrahydrofolate + NADPH (R01220, EC 1.5.1.5). Catalysed by methylenetetrahydrofolate dehydrogenase (NADP+) / methenyltetrahydrofolate cyclohydrolase: SALWKB2_0222.
5,10-Methylenetetrahydrofolate <=> 5-Methyltetrahydrofolate. 5-Methyltetrahydrofolate + NAD+ <=> 5,10-Methylenetetrahydrofolate + NADH + H+ (R07168, EC 1.5.1.54). Catalysed by methylenetetrahydrofolate reductase (NADH): SALWKB2_0142.
(2R)-3-Sulfolactate <=> 3-Sulfopyruvate. (2R)-3-Sulfolactate + NAD+ <=> 3-Sulfopyruvate + NADH + H+ (R07136, EC 1.1.1.37). Catalysed by malate dehydrogenase: SALWKB2_1301.
L-Aspartate <=> 4-Phospho-L-aspartate. ATP + L-Aspartate <=> ADP + 4-Phospho-L-aspartate (R00480, EC 2.7.2.4). Catalysed by aspartate kinase: SALWKB2_1348.
4-Phospho-L-aspartate <=> L-Aspartate 4-semialdehyde. L-Aspartate 4-semialdehyde + Orthophosphate + NADP+ <=> 4-Phospho-L-aspartate + NADPH + H+ (R02291, EC 1.2.1.11). Catalysed by aspartate-semialdehyde dehydrogenase: SALWKB2_0067.
(S)-Malate <=> Pyruvate + CO2. (S)-Malate + NADP+ <=> Pyruvate + CO2 + NADPH + H+ (R00216, EC 1.1.1.40). Catalysed by malate dehydrogenase (oxaloacetate-decarboxylating)(NADP+): SALWKB2_0748.
(Z)-But-2-ene-1,2,3-tricarboxylate <=> (2S,3R)-3-Hydroxybutane-1,2,3-tricarboxylate. (2S,3R)-3-Hydroxybutane-1,2,3-tricarboxylate <=> (Z)-But-2-ene-1,2,3-tricarboxylate + H2O (R04425, EC 4.2.1.99). Catalysed by aconitate hydratase 2 / 2-methylisocitrate dehydratase: SALWKB2_1276.
(S)-Malate <=> Oxaloacetate. (S)-Malate + Quinone <=> Oxaloacetate + Hydroquinone (R00361, EC 1.1.5.4). Catalysed by malate dehydrogenase (quinone): SALWKB2_0370.
Glycolate <=> Glyoxylate. Glycolate + NAD+ <=> Glyoxylate + NADH + H+ (R00717, EC 1.1.1.29). Catalysed by glycerate dehydrogenase: SALWKB2_0013.
Succinate <=> Succinyl-CoA. Succinyl-CoA + Acetate <=> Acetyl-CoA + Succinate (R10343, EC 2.8.3.18). Catalysed by succinyl-CoA:acetate CoA-transferase: SALWKB2_0599.
Pyruvate <=> Acetyl-CoA. Pyruvate + CoA + NAD+ <=> Acetyl-CoA + CO2 + NADH + H+ (R00209, EC 1.2.1.104). Catalysed by pyruvate dehydrogenase E1 component: SALWKB2_0787; dihydrolipoyl dehydrogenase: SALWKB2_0789, SALWKB2_1291; pyruvate dehydrogenase E2 component (dihydrolipoyllysine-residue acetyltransferase): SALWKB2_0788.
Succinate semialdehyde <=> Succinate. Succinate semialdehyde + NAD+ + H2O <=> Succinate + NADH + H+ (R00713, EC 1.2.1.16, 1.2.1.24). Catalysed by succinate-semialdehyde dehydrogenase / glutarate-semialdehyde dehydrogenase: Succinate-semialdehyde, SALWKB2_0719; succinate-semialdehyde dehydrogenase: Succinate-semialdehyde (SALWKB2_1156).
Succinate semialdehyde <=> Succinate. Succinate semialdehyde + NADP+ + H2O <=> Succinate + NADPH + H+ (R00714, EC 1.2.1.16, 1.2.1.79). Catalysed by succinate-semialdehyde dehydrogenase / glutarate-semialdehyde dehydrogenase: Succinate-semialdehyde, SALWKB2_0719; succinate-semialdehyde dehydrogenase: Succinate-semialdehyde.
L-Glutamate <=> L-Glutamine. 2 L-Glutamate + NADP+ <=> L-Glutamine + 2-Oxoglutarate + NADPH + H+ (R00114, EC 1.4.1.13). Catalysed by glutamate synthase (NADPH) large chain: SALWKB2_0412; glutamate synthase (NADPH) small chain: SALWKB2_0413.
2-Oxoglutarate <=> Succinyl-CoA. 2-Oxoglutarate + CoA + NAD+ <=> Succinyl-CoA + CO2 + NADH + H+ (R08549, EC 1.2.1.105). Catalysed by 2-oxoglutarate dehydrogenase E1 component: SALWKB2_1293; dihydrolipoyl dehydrogenase: SALWKB2_0789, SALWKB2_1291; 2-oxoglutarate dehydrogenase E2 component (dihydrolipoamide succinyltransferase): SALWKB2_1292.
4-Aminobutanoate <=> Succinate semialdehyde. 4-Aminobutanoate + 2-Oxoglutarate <=> Succinate semialdehyde + L-Glutamate (R01648, EC 2.6.1.19). Catalysed by 4-aminobutyrate aminotransferase: SALWKB2_0720; 4-aminobutyrate aminotransferase / (S)-3-amino-2-methylpropionate transaminase / 5-aminovalerate transaminase: SALWKB2_0157.
L-Glutamate <=> L-Glutamyl-tRNA(Glu). tRNA(Glu) + L-Glutamate + ATP <=> L-Glutamyl-tRNA(Glu) + Diphosphate + AMP (R05578, EC 6.1.1.17). Catalysed by glutamyl-tRNA synthetase: SALWKB2_0727.
L-Glutamyl-tRNA(Glu) <=> (S)-4-Amino-5-oxopentanoate. L-Glutamyl-tRNA(Glu) + NADPH + H+ <=> (S)-4-Amino-5-oxopentanoate + tRNA(Glu) + NADP+ (R04109, EC 1.2.1.70). Catalysed by glutamyl-tRNA reductase: SALWKB2_1001.
(S)-4-Amino-5-oxopentanoate <=> 5-Aminolevulinate. 5-Aminolevulinate <=> (S)-4-Amino-5-oxopentanoate (R02272, EC 5.4.3.8). Catalysed by glutamate-1-semialdehyde 2,1-aminomutase: SALWKB2_0972.
5-Aminolevulinate <=> Porphobilinogen. 2 5-Aminolevulinate <=> Porphobilinogen + 2 H2O (R00036, EC 4.2.1.24). Catalysed by porphobilinogen synthase: SALWKB2_0808.
Porphobilinogen <=> Hydroxymethylbilane. 4 Porphobilinogen + H2O <=> Hydroxymethylbilane + 4 Ammonia (R00084, EC 2.5.1.61). Catalysed by hydroxymethylbilane synthase: SALWKB2_1452.
Hydroxymethylbilane <=> Uroporphyrinogen III. Hydroxymethylbilane <=> Uroporphyrinogen III + H2O (R03165, EC 4.2.1.75). Catalysed by uroporphyrinogen-III synthase: SALWKB2_1451.
Uroporphyrinogen III <=> Precorrin 2. 2 S-Adenosyl-L-methionine + Uroporphyrinogen III <=> 2 S-Adenosyl-L-homocysteine + Precorrin 2 (R03194, EC 2.1.1.107). Catalysed by uroporphyrin-III C-methyltransferase / precorrin-2 dehydrogenase / sirohydrochlorin ferrochelatase: SALWKB2_2227; uroporphyrin-III C-methyltransferase: SALWKB2_1450.
Precorrin 2 <=> Sirohydrochlorin. Precorrin 2 + NAD+ <=> Sirohydrochlorin + NADH + H+ (R03947, EC 1.3.1.76). Catalysed by uroporphyrin-III C-methyltransferase / precorrin-2 dehydrogenase / sirohydrochlorin ferrochelatase: SALWKB2_2227.
D-Ribose 5-phosphate <=> 5-Phospho-alpha-D-ribose 1-diphosphate. ATP + D-Ribose 5-phosphate <=> AMP + 5-Phospho-alpha-D-ribose 1-diphosphate (R01049, EC 2.7.6.1). Catalysed by ribose-phosphate pyrophosphokinase: SALWKB2_1009.
L-Serine <=> O-Acetyl-L-serine. L-Serine + Acetyl-CoA <=> O-Acetyl-L-serine + CoA (R00586, EC 2.3.1.30). Catalysed by serine O-acetyltransferase: SALWKB2_1622, SALWKB2_1769.
Hydrogen sulfide + O-Acetyl-L-serine <=> Acetate + L-Cysteine. O-Acetyl-L-serine + Hydrogen sulfide <=> L-Cysteine + Acetate (R00897, EC 2.5.1.47). Catalysed by cysteine synthase: SALWKB2_1275.
L-Serine <=> 5,10-Methylenetetrahydromethanopterin. L-Serine + 5,6,7,8-Tetrahydromethanopterin <=> 5,10-Methylenetetrahydromethanopterin + Glycine + H2O (R09099, EC 2.1.2.1). Catalysed by glycine hydroxymethyltransferase: SALWKB2_0598.
2-Phospho-D-glycerate <=> 3-Phospho-D-glycerate (R01518, EC 5.4.2.12). Catalysed by 2,3-bisphosphoglycerate-independent phosphoglycerate mutase: SALWKB2_1050.
alpha-D-Glucose 6-phosphate <=> beta-D-Fructose 6-phosphate (R02740, EC 5.3.1.9). Catalysed by glucose-6-phosphate isomerase: SALWKB2_2173.
4-Hydroxybenzoate <=> Phenol. 4-Hydroxybenzoate <=> Phenol + CO2 (R01238, EC 4.1.1.61). Catalysed by flavin prenyltransferase: SALWKB2_0591.
Formate <=> CO2. Formate + NAD+ <=> H+ + CO2 + NADH (R00519, EC 1.17.1.9). Catalysed by formate dehydrogenase major subunit: SALWKB2_0616.
S-(Hydroxymethyl)glutathione <=> S-Formylglutathione. S-(Hydroxymethyl)glutathione + NAD+ <=> S-Formylglutathione + NADH + H+ (R06983, EC 1.1.1.284). Catalysed by S-(hydroxymethyl)glutathione dehydrogenase / alcohol dehydrogenase: SALWKB2_2103.
S-Formylglutathione <=> Formate. S-Formylglutathione + H2O <=> Formate + Glutathione (R00527, EC 3.1.2.12). Catalysed by S-formylglutathione hydrolase: SALWKB2_2104.
L-Aspartate 4-semialdehyde <=> (2S,4S)-4-Hydroxy-2,3,4,5-tetrahydrodipicolinate. L-Aspartate 4-semialdehyde + Pyruvate <=> (2S,4S)-4-Hydroxy-2,3,4,5-tetrahydrodipicolinate + H2O (R10147, EC 4.3.3.7). Catalysed by 4-hydroxy-tetrahydrodipicolinate synthase: SALWKB2_0853.
Urea <=> HCO3- + Ammonia. Urea + 2 H2O <=> HCO3- + 2 Ammonia (R13420, EC 3.5.1.5). Catalysed by urease subunit alpha: SALWKB2_0447; urease subunit beta: SALWKB2_0446; urease subunit gamma: SALWKB2_0445.
Ammonia <=> L-Glutamine. ATP + L-Glutamate + Ammonia <=> ADP + Orthophosphate + L-Glutamine (R00253, EC 6.3.1.2). Catalysed by glutamine synthetase: SALWKB2_0778, SALWKB2_1044.
D-Glucose 1-phosphate <=> UDP-glucose. UTP + D-Glucose 1-phosphate <=> Diphosphate + UDP-glucose (R00289, EC 2.7.7.9). Catalysed by UTP--glucose-1-phosphate uridylyltransferase: SALWKB2_1762, SALWKB2_1997.
O-Phospho-L-serine <=> L-Serine. O-Phospho-L-serine + H2O <=> L-Serine + Orthophosphate (R00582, EC 3.1.3.3). Catalysed by phosphoserine phosphatase: SALWKB2_0553.
(R)-Lactate <=> Pyruvate. (R)-Lactate + NAD+ <=> Pyruvate + NADH + H+ (R00704, EC 1.1.1.28). Catalysed by D-lactate dehydrogenase (quinone): SALWKB2_2209.
Ethanol <=> Acetaldehyde. Ethanol + NAD+ <=> Acetaldehyde + NADH + H+ (R00754, EC 1.1.1.1). Catalysed by S-(hydroxymethyl)glutathione dehydrogenase / alcohol dehydrogenase: SALWKB2_2103; alcohol dehydrogenase, propanol-preferring: SALWKB2_0534, SALWKB2_0677.
D-Fructose 1-phosphate <=> Glycerone phosphate. D-Fructose 1-phosphate <=> Glycerone phosphate + D-Glyceraldehyde (R02568, EC 4.1.2.13). Catalysed by fructose-bisphosphate aldolase, class II: SALWKB2_1951.
alpha-D-Glucose <=> beta-D-Glucose (R01602, EC 5.1.3.3). Catalysed by aldose 1-epimerase: SALWKB2_0795.
D-Glucose 1-phosphate <=> alpha-D-Glucose 6-phosphate (R00959, EC 5.4.2.2). Catalysed by phosphomannomutase / phosphoglucomutase: SALWKB2_1231.
Pyridoxamine <=> Pyridoxal. Pyridoxamine + H2O + Oxygen <=> Pyridoxal + Ammonia + Hydrogen peroxide (R01710, EC 1.4.3.5). Catalysed by pyridoxamine 5'-phosphate oxidase: SALWKB2_1002.
Pyridoxine <=> Pyridoxal. Pyridoxine + Oxygen <=> Pyridoxal + Hydrogen peroxide (R01711, EC 1.4.3.5). Catalysed by pyridoxamine 5'-phosphate oxidase: SALWKB2_1002.
L-Homoserine <=> O-Phospho-L-homoserine. ATP + L-Homoserine <=> ADP + O-Phospho-L-homoserine (R01771, EC 2.7.1.39). Catalysed by homoserine kinase type II: SALWKB2_0065.
O-Phospho-L-homoserine <=> L-Threonine. O-Phospho-L-homoserine + H2O <=> L-Threonine + Orthophosphate (R01466, EC 4.2.3.1). Catalysed by threonine synthase: SALWKB2_0798.
L-Threonine <=> Glycine. L-Threonine <=> Glycine + Acetaldehyde (R00751, EC 4.1.2.48). Catalysed by threonine aldolase: SALWKB2_0006.
L-Homoserine <=> L-Aspartate 4-semialdehyde. L-Homoserine + NAD+ <=> L-Aspartate 4-semialdehyde + NADH + H+ (R01773, EC 1.1.1.3). Catalysed by homoserine dehydrogenase: SALWKB2_1025.
L-Homoserine <=> L-Aspartate 4-semialdehyde. L-Homoserine + NADP+ <=> L-Aspartate 4-semialdehyde + NADPH + H+ (R01775, EC 1.1.1.3). Catalysed by homoserine dehydrogenase: SALWKB2_1025.
L-Homoserine <=> O-Succinyl-L-homoserine. Succinyl-CoA + L-Homoserine <=> CoA + O-Succinyl-L-homoserine (R01777, EC 2.3.1.46). Catalysed by homoserine O-acetyltransferase/O-succinyltransferase: SALWKB2_1303.
(S)-Lactate <=> Pyruvate. (S)-Lactate + NAD+ <=> Pyruvate + NADH + H+ (R00703, EC 1.1.1.27). Catalysed by L-lactate dehydrogenase: SALWKB2_2218.
4-Hydroxyphenylacetate <=> 3,4-Dihydroxyphenylacetate. 4-Hydroxyphenylacetate + Oxygen + NADH + H+ <=> 3,4-Dihydroxyphenylacetate + NAD+ + H2O (R02698, EC 1.14.14.9). Catalysed by flavin reductase (NADH): SALWKB2_1950.
N-Succinyl-LL-2,6-diaminoheptanedioate <=> LL-2,6-Diaminoheptanedioate. N-Succinyl-LL-2,6-diaminoheptanedioate + H2O <=> Succinate + LL-2,6-Diaminoheptanedioate (R02734, EC 3.5.1.18). Catalysed by succinyl-diaminopimelate desuccinylase: SALWKB2_1796.
LL-2,6-Diaminoheptanedioate <=> meso-2,6-Diaminoheptanedioate (R02735, EC 5.1.1.7). Catalysed by diaminopimelate epimerase: SALWKB2_1380.
meso-2,6-Diaminoheptanedioate <=> L-Lysine. meso-2,6-Diaminoheptanedioate <=> L-Lysine + CO2 (R00451, EC 4.1.1.20). Catalysed by diaminopimelate decarboxylase: SALWKB2_0258.
2-Carboxy-2,5-dihydro-5-oxofuran-2-acetate <=> 2-Oxo-2,3-dihydrofuran-5-acetate. 2-Carboxy-2,5-dihydro-5-oxofuran-2-acetate <=> 2-Oxo-2,3-dihydrofuran-5-acetate + CO2 (R03470, EC 4.1.1.44). Catalysed by 4-carboxymuconolactone decarboxylase: SALWKB2_2071.
O-Phospho-L-serine <=> 3-Phosphonooxypyruvate. O-Phospho-L-serine + 2-Oxoglutarate <=> 3-Phosphonooxypyruvate + L-Glutamate (R04173, EC 2.6.1.52). Catalysed by phosphoserine aminotransferase: SALWKB2_0981.
2,3,4,5-Tetrahydrodipicolinate <=> (2S,4S)-4-Hydroxy-2,3,4,5-tetrahydrodipicolinate. 2,3,4,5-Tetrahydrodipicolinate + NAD+ + H2O <=> (2S,4S)-4-Hydroxy-2,3,4,5-tetrahydrodipicolinate + NADH + H+ (R04198, EC 1.17.1.8). Catalysed by 4-hydroxy-tetrahydrodipicolinate reductase: SALWKB2_1600.
2,3,4,5-Tetrahydrodipicolinate <=> (2S,4S)-4-Hydroxy-2,3,4,5-tetrahydrodipicolinate. 2,3,4,5-Tetrahydrodipicolinate + NADP+ + H2O <=> (2S,4S)-4-Hydroxy-2,3,4,5-tetrahydrodipicolinate + NADPH + H+ (R04199, EC 1.17.1.8). Catalysed by 4-hydroxy-tetrahydrodipicolinate reductase: SALWKB2_1600.
2,3,4,5-Tetrahydrodipicolinate <=> N-Succinyl-2-L-amino-6-oxoheptanedioate. Succinyl-CoA + 2,3,4,5-Tetrahydrodipicolinate + H2O <=> CoA + N-Succinyl-2-L-amino-6-oxoheptanedioate (R04365, EC 2.3.1.117). Catalysed by 2,3,4,5-tetrahydropyridine-2,6-dicarboxylate N-succinyltransferase: SALWKB2_1596.
N-Succinyl-LL-2,6-diaminoheptanedioate <=> N-Succinyl-2-L-amino-6-oxoheptanedioate. N-Succinyl-LL-2,6-diaminoheptanedioate + 2-Oxoglutarate <=> N-Succinyl-2-L-amino-6-oxoheptanedioate + L-Glutamate (R04475, EC 2.6.1.17). Catalysed by acetylornithine/N-succinyldiaminopimelate aminotransferase: SALWKB2_1454; N-succinyldiaminopimelate aminotransferase: SALWKB2_1345.
trans-3-Chloro-2-propene-1-ol <=> trans-3-Chloroallyl aldehyde. trans-3-Chloro-2-propene-1-ol + NAD+ <=> trans-3-Chloroallyl aldehyde + NADH + H+ (R05233, EC 1.1.1.1). Catalysed by S-(hydroxymethyl)glutathione dehydrogenase / alcohol dehydrogenase: SALWKB2_2103; alcohol dehydrogenase, propanol-preferring: SALWKB2_0534, SALWKB2_0677.
cis-3-Chloro-2-propene-1-ol <=> cis-3-Chloroallyl aldehyde. cis-3-Chloro-2-propene-1-ol + NAD+ <=> cis-3-Chloroallyl aldehyde + NADH + H+ (R05234, EC 1.1.1.1). Catalysed by S-(hydroxymethyl)glutathione dehydrogenase / alcohol dehydrogenase: SALWKB2_2103; alcohol dehydrogenase, propanol-preferring: SALWKB2_0534, SALWKB2_0677.
1-Hydroxymethylnaphthalene <=> 1-Naphthaldehyde. 1-Hydroxymethylnaphthalene + NAD+ <=> 1-Naphthaldehyde + NADH + H+ (R06917, EC 1.1.1.1). Catalysed by S-(hydroxymethyl)glutathione dehydrogenase / alcohol dehydrogenase: SALWKB2_2103; alcohol dehydrogenase, propanol-preferring: SALWKB2_0534, SALWKB2_0677.
(2-Naphthyl)methanol <=> 2-Naphthaldehyde. (2-Naphthyl)methanol + NAD+ <=> 2-Naphthaldehyde + NADH + H+ (R06927, EC 1.1.1.1). Catalysed by S-(hydroxymethyl)glutathione dehydrogenase / alcohol dehydrogenase: SALWKB2_2103; alcohol dehydrogenase, propanol-preferring: SALWKB2_0534, SALWKB2_0677.
3-Hydroxy-5-oxohexanoate <=> 3-Hydroxy-5-oxohexanoyl-CoA. 3-Hydroxy-5-oxohexanoate + Acetyl-CoA <=> 3-Hydroxy-5-oxohexanoyl-CoA + Acetate (R07832, EC 2.8.3.8). Catalysed by acetate CoA/acetoacetate CoA-transferase alpha subunit: SALWKB2_0335, SALWKB2_1749; acetate CoA/acetoacetate CoA-transferase beta subunit: SALWKB2_0336, SALWKB2_1750.
Trinitrotoluene <=> 4-Hydroxylamino-2,6-dinitrotoluene. Trinitrotoluene + 2 NADPH + 2 H+ <=> 4-Hydroxylamino-2,6-dinitrotoluene + 2 NADP+ + H2O (R08014, EC 1.-.-.-). Catalysed by nitroreductase / dihydropteridine reductase: SALWKB2_0037.
Trinitrotoluene <=> 4-Hydroxylamino-2,6-dinitrotoluene. Trinitrotoluene + 2 NADH + 2 H+ <=> 4-Hydroxylamino-2,6-dinitrotoluene + 2 NAD+ + H2O (R08017, EC 1.-.-.-). Catalysed by nitroreductase / dihydropteridine reductase: SALWKB2_0037.
Trinitrotoluene <=> 2-Hydroxylamino-4,6-dinitrotoluene. Trinitrotoluene + 2 NADH + 2 H+ <=> 2-Hydroxylamino-4,6-dinitrotoluene + 2 NAD+ + H2O (R08042, EC 1.-.-.-). Catalysed by nitroreductase / dihydropteridine reductase: SALWKB2_0037.

[Other genes on the map]
SALWKB2_0543: Ferredoxin, 2Fe-2S [K04755]

Name of this pathway: Microbial metabolism in diverse environments - Snodgrassella alvi
KEGG pathway salv01120
Class: Pathway map

[Modules complete in this genome]
Pentose phosphate pathway, non-oxidative phase, fructose-6P => ribose-5P (M00007)
Phosphate acetyltransferase-acetate kinase pathway, acetyl-CoA => acetate (M00579)
CAM (Crassulacean acid metabolism), dark (M00168)
